AGORA2 Helicobacter pylori NAK7: Propanoate metabolism
Organism: Helicobacter pylori NAK7
7 reactions and 10 genes.
Reactions are grouped by the subsystem they have in other AGORA2 strains.

1. ATP:branched-chain-fatty-acid 1-phosphotransferase (BFAPT)
   ATP + H+ + Isobutyrate, 2-Methylpropanoate <-> 2-Methylpropanoyl phosphate + ADP  (cytoplasm)
   Genes: WP_024112912.1

2. (S)-Methylmalonyl-CoA hydrolase (MMCOAH)
   H2O + (S)-methylmalonyl-CoA(5-) <-> Methylmalonate + CoA + H+  (cytoplasm)
   Genes: H047_RS0106230

3. 3-Oxopropanoate:NADP+ oxidoreductase (decarboxylating, CoA-acetylating) (MMSAD5)
   CoA + 3-oxopropanoate + NADP+ <-> H+ + Malonyl-CoA + NADPH  (cytoplasm)
   Genes: WP_024112884.1 or H047_RS0107900

4. Malonyl CoA pyruvate carboxytransferase (MALCOAPYRCT)
   Malonyl-CoA + Pyruvate <-> Acetyl-CoA + Oxaloacetate  (cytoplasm)
   Genes: H047_RS0100540 or WP_024111802.1

5. S 2 Methyl 3 oxopropanoyl CoA pyruvate carboxyltransferase (PYRCT)
   (S)-methylmalonyl-CoA(5-) + Pyruvate <-> Oxaloacetate + Propanoyl-CoA  (cytoplasm)
   Genes: H047_RS0100540 or WP_024111802.1

6. Propionate kinase (PPAKr), EC 2.7.2.1
   ADP + Propanoyl phosphate <-> ATP + Propionate  (cytoplasm)
   Genes: H047_RS0107465 or WP_024112821.1

7. Acetate Coenzyme A Ligase (ADP-Forming) (ACCOAL), EC 6.2.1.13
   ATP + CoA + Propionate -> ADP + phosphate + Propanoyl-CoA  (cytoplasm)
   Genes: unknown gene and (WP_024111772.1 or H047_RS0100345)

Genes: WP_024111772.1, H047_RS0100345, WP_024112912.1, H047_RS0100540, WP_024111802.1, H047_RS0106230, WP_024112884.1, H047_RS0107900, H047_RS0107465, WP_024112821.1